AGORA2 Escherichia coli KTE58: Zeatin biosynthesis
Organism: Escherichia coli KTE58
3 reactions and 3 genes.

- ATP + Dimethylallyl diphosphate + proton <-> Isopentenyladenosine-5-triphosphate + Diphosphate in the cytosol. 2-Isopentenyl-diphosphate:ATP delta2-isopentenyltransferase, encoded by WP_000764750.1 or A1SO_RS05105.
- O-Acetyl-L-serine + trans-Zeatin <-> Acetate + proton + Lupinate in the cytosol. O-Acetyl-L-serine acetate-lyase (adding N6-substituted adenine), encoded by WP_001109195.1.
- ADP + Dimethylallyl diphosphate + proton <-> Isopnetenyladenosine-5-diphosphate + Diphosphate in the cytosol. 2-Isopentenyl-diphosphate:ADP delta2-isopentenyltransferase, encoded by WP_000764750.1 or A1SO_RS05105.

Genes: WP_000764750.1, A1SO_RS05105, WP_001109195.1